Taurine and hypotaurine metabolism in Halomonas elongata (strain ATCC 33173 / DSM 2581 / NBRC 15536 / NCIMB 2198 / 1H9)
Subsystem of Path2Models BMID000000140782, a genome-scale metabolic model of Halomonas elongata (strain ATCC 33173 / DSM 2581 / NBRC 15536 / NCIMB 2198 / 1H9). It holds 5 reactions and 9 genes.
The model assigns no subsystems; reactions are grouped by the KEGG pathway of their KEGG reaction, so a group may be only a fragment of its pathway. Arrows are two-way because the pipeline did not curate directions.

1. L-Alanine:NAD+ oxidoreductase (deaminating) (MNXR621_i), EC 1.4.1.1
   H2O + L-alanine zwitterion + NAD(+) <=> H(+) + NADH(2-) + NH4(+) + pyruvate  (intracellular)
   Genes: ald [HELO_3819] or HELO_RS05455 [HELO_2013] or MetaCyc_GJEE_2890_MONOMER

2. L-glutamate:NAD+ oxidoreductase (deaminating) (MNXR32818_i), EC 1.4.1.2, 1.4.1.3, 1.4.1.4
   H2O + NAD(+) + L-glutamate <=> H(+) + NADH(2-) + NH4(+) + 2-oxoglutarate  (intracellular)
   Genes: HELO_RS11325 [HELO_3049] or HELO_RS15080 [HELO_3752] or gltB [HELO_3753] or MetaCyc_GJEE_2106_MONOMER

3. (5-L-glutamyl)-peptide:taurine 5-glutamyltransferase (MNXR59275_i), EC 2.3.2.2
   taurine + (5-L-Glutamyl)-peptide <=> a peptide + 5-Glutamyl-taurine  (intracellular)
   Genes: HELO_RS05565 [HELO_2027] or ggt [HELO_3381]

4. ATP:acetate phosphotransferase (MNXR390_i), EC 2.7.2.1, 2.7.2.15
   acetyl phosphate(2-) + ADP <=> acetate + ATP  (intracellular)

5. acetyl-CoA:phosphate acetyltransferase (MNXR4502_i), EC 2.3.1.8
   CoA + acetyl phosphate(2-) <=> acetyl-CoA(4-) + phosphate  (intracellular)

Genes: ald, HELO_RS05455, MetaCyc_GJEE_2890_MONOMER, HELO_RS11325, HELO_RS15080, gltB, MetaCyc_GJEE_2106_MONOMER, HELO_RS05565, ggt